Fatty Acid Degradation in Staphylococcus capitis
Subsystem of 29388.0 (lanl/friendlyNets), a genome-scale metabolic model of Staphylococcus capitis. It holds 9 reactions and 3 genes.
The model file names no subsystems; reactions are grouped by the subsystem or pathway that their identifiers have in BiGG, VMH, KEGG or MetaCyc, so a group may be only a fragment of its pathway.

1. Octanoyl-CoA:oxygen 2-oxidoreductase (rxn02679_c0), EC 1.3.3.6, 1.3.99.-, 1.3.99.13
   Octanoyl-CoA + FAD + H+ <=> (2E)-Octenoyl-CoA + FADH2  (cytosol)
   Genes: WP_002453815.1

2. Lauroyl-CoA:(acceptor) 2,3-oxidoreductase (rxn02720_c0), EC 1.3.3.6, 1.3.99.-, 1.3.99.13
   Lauroyl-CoA + FAD + H+ <=> (2E)-Dodecenoyl-CoA + FADH2  (cytosol)
   Genes: WP_002453815.1

3. Acetyl-CoA:acetyl-CoA C-acetyltransferase (rxn00178_c0), EC 2.3.1.9
   2 Acetyl-CoA <=> Acetoacetyl-CoA + CoA  (cytosol)
   Genes: WP_002454402.1 or WP_023350756.1 or WP_002454402.1 or WP_023350756.1

4. Decanoyl-CoA:(acceptor) 2,3-oxidoreductase (rxn03253_c0), EC 1.3.3.6, 1.3.99.-, 1.3.99.13
   Decanoyl-CoA + FAD + H+ <=> (2E)-Decenoyl-CoA + FADH2  (cytosol)
   Genes: WP_002453815.1

5. Glutaryl-CoA:(acceptor) 2,3-oxidoreductase (decarboxylating) (rxn01802_c0), EC 1.3.99.7
   Glutaryl-CoA + FAD + H+ => Crotonyl-CoA + CO2 + FADH2  (cytosol)
   Genes: WP_002453815.1

6. Butanoyl-CoA:oxygen 2-oxidoreductase (rxn00872_c0), EC 1.3.3.6, 1.3.8.1, 1.3.99.-
   Crotonyl-CoA + FADH2 => Butyryl-CoA + FAD + H+  (cytosol)
   Genes: WP_002453815.1

7. Tetradecanoyl-CoA:(acceptor) 2,3-oxidoreductase (rxn02803_c0), EC 1.3.3.6, 1.3.99.-, 1.3.99.13
   FAD + H+ + Myristoyl-CoA <=> (2E)-Tetradecenoyl-CoA + FADH2  (cytosol)
   Genes: WP_002453815.1

8. Palmitoyl-CoA:oxygen 2-oxidoreductase (rxn00946_c0), EC 1.3.3.6, 1.3.8.9, 1.3.99.-
   FAD + H+ + Palmitoyl-CoA <=> (2E)-Hexadecenoyl-CoA + FADH2  (cytosol)
   Genes: WP_002453815.1

9. Hexanoyl-CoA:(acceptor) 2,3-oxidoreductase (rxn03251_c0), EC 1.3.3.6, 1.3.8.1, 1.3.99.-
   FAD + H+ + Hexanoyl-CoA <=> (2E)-Hexenoyl-CoA + FADH2  (cytosol)
   Genes: WP_002453815.1

Genes: WP_002453815.1, WP_002454402.1, WP_023350756.1